Microbial metabolism in diverse environments - Teichococcus cervicalis (part 2 of 2)
KEGG pathway rcv01120
Organism: Teichococcus cervicalis (Prokaryotes > Bacteria > Alphaproteobacteria > Roseomonas)
Projected from a reference pathway through KEGG orthologs, so not all of it need apply to this organism.

Further reactions
- Isocitrate <=> Glyoxylate. Isocitrate <=> Succinate + Glyoxylate (R00479, EC 4.1.3.1). Catalysed by isocitrate/methylisocitrate lyase: aceA.
- 3-Phospho-D-glycerate <=> 3-Phosphonooxypyruvate. 3-Phospho-D-glycerate + NAD+ <=> 3-Phosphonooxypyruvate + NADH + H+ (R01513, EC 1.1.1.95). Catalysed by D-3-phosphoglycerate dehydrogenase / 2-oxoglutarate reductase: PFY06_01750, serA (PFY06_02555), PFY06_07210, PFY06_18595.
- Glycerone phosphate <=> Methylglyoxal. Glycerone phosphate <=> Methylglyoxal + Orthophosphate (R01016, EC 4.2.3.3). Catalysed by methylglyoxal synthase: PFY06_13010.
- D-Ribose 5-phosphate <=> 5-Phospho-alpha-D-ribose 1-diphosphate. ATP + D-Ribose 5-phosphate <=> AMP + 5-Phospho-alpha-D-ribose 1-diphosphate (R01049, EC 2.7.6.1). Catalysed by ribose-phosphate pyrophosphokinase: PFY06_14300.
- D-Lysine <=> 6-Amino-2-oxohexanoate. D-Lysine + 2-Oxo acid <=> 6-Amino-2-oxohexanoate + D-Amino acid (R02851, EC 2.6.1.21). Catalysed by D-alanine transaminase: PFY06_09700.
- L-Serine <=> O-Acetyl-L-serine. L-Serine + Acetyl-CoA <=> O-Acetyl-L-serine + CoA (R00586, EC 2.3.1.30). Catalysed by serine O-acetyltransferase: cysE (PFY06_12235), PFY06_20875.
- Hydrogen sulfide + O-Acetyl-L-serine <=> Acetate + L-Cysteine. O-Acetyl-L-serine + Hydrogen sulfide <=> L-Cysteine + Acetate (R00897, EC 2.5.1.47). Catalysed by cysteine synthase: cysK (PFY06_08595), PFY06_14350.
- L-Serine <=> 5,10-Methylenetetrahydromethanopterin. L-Serine + 5,6,7,8-Tetrahydromethanopterin <=> 5,10-Methylenetetrahydromethanopterin + Glycine + H2O (R09099, EC 2.1.2.1). Catalysed by glycine hydroxymethyltransferase: PFY06_06990.
- 2-Phospho-D-glycerate <=> 3-Phospho-D-glycerate (R01518, EC 5.4.2.12). Catalysed by 2,3-bisphosphoglycerate-independent phosphoglycerate mutase: gpmI (PFY06_05390).
- alpha-D-Glucose 6-phosphate <=> beta-D-Fructose 6-phosphate (R02740, EC 5.3.1.9). Catalysed by glucose-6-phosphate isomerase: pgi.
- Homogentisate <=> 4-Maleylacetoacetate. Homogentisate + Oxygen <=> 4-Maleylacetoacetate (R02519, EC 1.13.11.5). Catalysed by homogentisate 1,2-dioxygenase: hmgA (PFY06_20710).
- 4-Maleylacetoacetate <=> 4-Fumarylacetoacetate (R03181, EC 5.2.1.2). Catalysed by maleylacetoacetate isomerase: PFY06_14495.
- 3-Fumarylpyruvate <=> Fumarate + Pyruvate. 3-Fumarylpyruvate + H2O <=> Fumarate + Pyruvate (R01085, EC 3.7.1.20). Catalysed by fumarylpyruvate hydrolase: PFY06_18975.
- 3,4-Dihydroxybenzoate <=> 3-Carboxy-cis,cis-muconate. 3,4-Dihydroxybenzoate + Oxygen <=> 3-Carboxy-cis,cis-muconate (R01631, EC 1.13.11.3). Catalysed by protocatechuate 3,4-dioxygenase, alpha subunit: pcaG (PFY06_04930); protocatechuate 3,4-dioxygenase, beta subunit: pcaH (PFY06_04925).
- Formate <=> CO2. Formate + NAD+ <=> H+ + CO2 + NADH (R00519, EC 1.17.1.9). Catalysed by formate dehydrogenase major subunit: PFY06_02085; formate dehydrogenase iron-sulfur subunit: fdh3B (PFY06_02090); formate dehydrogenase subunit gamma: PFY06_02095.
- 4-Hydroxybenzoate <=> 3,4-Dihydroxybenzoate. 4-Hydroxybenzoate + Oxygen + NADPH + H+ <=> 3,4-Dihydroxybenzoate + NADP+ + H2O (R01298, EC 1.14.13.2). Catalysed by p-hydroxybenzoate 3-monooxygenase: PFY06_04950.
- 2,3-Dihydroxytoluene <=> 2-Hydroxy-6-keto-2,4-heptadienoate. 2,3-Dihydroxytoluene + Oxygen <=> 2-Hydroxy-6-keto-2,4-heptadienoate (R04089, EC 1.13.11.2). Catalysed by catechol 2,3-dioxygenase: PFY06_01490.
- S-(Hydroxymethyl)glutathione <=> S-Formylglutathione. S-(Hydroxymethyl)glutathione + NAD+ <=> S-Formylglutathione + NADH + H+ (R06983, EC 1.1.1.284). Catalysed by S-(hydroxymethyl)glutathione dehydrogenase / alcohol dehydrogenase: PFY06_03555.
- D-Gluconic acid <=> 2-Keto-D-gluconic acid. D-Gluconic acid + FAD <=> 2-Keto-D-gluconic acid + FADH2 (R01741, EC 1.1.99.3). Catalysed by gluconate 2-dehydrogenase alpha chain: PFY06_19625, PFY06_20125; gluconate 2-dehydrogenase gamma chain: PFY06_20120.
- 2-Dehydro-3-deoxy-D-gluconate <=> (4S)-4,6-Dihydroxy-2,5-dioxohexanoate. 2-Dehydro-3-deoxy-D-gluconate + NAD+ <=> (4S)-4,6-Dihydroxy-2,5-dioxohexanoate + NADH + H+ (R01542, EC 1.1.1.127). Catalysed by 2-dehydro-3-deoxy-D-gluconate 5-dehydrogenase: PFY06_06305.
- L-Aspartate 4-semialdehyde <=> (2S,4S)-4-Hydroxy-2,3,4,5-tetrahydrodipicolinate. L-Aspartate 4-semialdehyde + Pyruvate <=> (2S,4S)-4-Hydroxy-2,3,4,5-tetrahydrodipicolinate + H2O (R10147, EC 4.3.3.7). Catalysed by 4-hydroxy-tetrahydrodipicolinate synthase: dapA (PFY06_06930), PFY06_09870, PFY06_17750, PFY06_17805, PFY06_19245.
- 3-Hydroxypimeloyl-CoA <=> 3-Oxopimeloyl-CoA. 3-Hydroxypimeloyl-CoA + NAD+ <=> 3-Oxopimeloyl-CoA + NADH + H+ (R05305, EC 1.1.1.35). Catalysed by 3-hydroxyacyl-CoA dehydrogenase: PFY06_02210.
- Xanthine <=> Urate. Xanthine + NAD+ + H2O <=> Urate + NADH + H+ (R02103, EC 1.17.1.4). Catalysed by xanthine dehydrogenase YagR molybdenum-binding subunit: PFY06_10655, PFY06_17850; xanthine dehydrogenase YagS FAD-binding subunit: PFY06_10650, PFY06_17845; xanthine dehydrogenase small subunit: PFY06_16265; xanthine dehydrogenase large subunit: xdhB (PFY06_16270); xanthine dehydrogenase YagT iron-sulfur-binding subunit: PFY06_10645, PFY06_17840.
- 5-Hydroxyisourate <=> 5-Hydroxy-2-oxo-4-ureido-2,5-dihydro-1H-imidazole-5-carboxylate. 5-Hydroxyisourate + H2O <=> 5-Hydroxy-2-oxo-4-ureido-2,5-dihydro-1H-imidazole-5-carboxylate (R06601, EC 3.5.2.17). Catalysed by 5-hydroxyisourate hydrolase: uraH (PFY06_07105).
- (S)-Allantoin <=> Allantoate. (S)-Allantoin + H2O <=> Allantoate (R02425, EC 3.5.2.5). Catalysed by allantoinase: PFY06_13050; allantoinase: puuE (PFY06_06710).
- Urea <=> HCO3- + Ammonia. Urea + 2 H2O <=> HCO3- + 2 Ammonia (R13420, EC 3.5.1.5). Catalysed by urease subunit alpha: ureC (PFY06_13980); urease subunit beta: PFY06_13975; urease subunit gamma: PFY06_13970.
- Ammonia <=> L-Glutamine. ATP + L-Glutamate + Ammonia <=> ADP + Orthophosphate + L-Glutamine (R00253, EC 6.3.1.2). Catalysed by glutamine synthetase: glnA (PFY06_11145).
- (S)-Allantoin <=> (R)(-)-Allantoin (R03925, EC 5.1.99.3). Catalysed by allantoin racemase: PFY06_04510.
- Urate <=> 5-Hydroxyisourate. Urate + NADH + H+ + Oxygen <=> 5-Hydroxyisourate + NAD+ + H2O (R09514, EC 1.14.13.113). Catalysed by FAD-dependent urate hydroxylase: PFY06_07100, PFY06_19930.
- Acrylic acid <=> Propenoyl-CoA. Acetyl-CoA + Acrylic acid <=> Acetate + Propenoyl-CoA (R05509, EC 2.8.3.12). Catalysed by glutaconate CoA-transferase, subunit A: PFY06_06025; glutaconate CoA-transferase, subunit B: PFY06_06030.
- Acrylic acid <=> Acrylamide. Acrylic acid + Ammonia <=> Acrylamide + H2O (R05551, EC 3.5.1.4). Catalysed by amidase: PFY06_04185, PFY06_13325, PFY06_18030, PFY06_19640.
- Acrylamide <=> Acrylonitrile. Acrylamide <=> Acrylonitrile + H2O (R05379, EC 4.2.1.84). Catalysed by nitrile hydratase subunit alpha: nthA (PFY06_18525); nitrile hydratase subunit beta: nthB (PFY06_18530).
- 3'-Phosphoadenylyl sulfate <=> Adenylyl sulfate. 3'-Phosphoadenylyl sulfate + H2O <=> Adenylyl sulfate + Orthophosphate (R00508, EC 3.1.3.7). Catalysed by 3'(2'), 5'-bisphosphate nucleotidase: cysQ (PFY06_03380).
- 3-Oxoadipate <=> 3-Oxoadipyl-CoA. Succinyl-CoA + 3-Oxoadipate <=> Succinate + 3-Oxoadipyl-CoA (R02990, EC 2.8.3.6). Catalysed by 3-oxoadipate CoA-transferase, alpha subunit: PFY06_04900, PFY06_18200; 3-oxoadipate CoA-transferase, beta subunit: PFY06_04895, PFY06_18195.
- Anthranilate <=> Anthraniloyl-CoA. ATP + Anthranilate + CoA <=> AMP + Diphosphate + Anthraniloyl-CoA (R00982, EC 6.2.1.32). Catalysed by 2-aminobenzoate-CoA ligase: PFY06_11985.
- Anthraniloyl-CoA <=> 2-Amino-5-oxocyclohex-1-enecarbonyl-CoA. Anthraniloyl-CoA + Oxygen + 2 NADH + 2 H+ <=> 2-Amino-5-oxocyclohex-1-enecarbonyl-CoA + H2O + 2 NAD+ (R03998, EC 1.14.13.40). Catalysed by anthraniloyl-CoA monooxygenase: PFY06_11960.
- Anthraniloyl-CoA <=> 2-Amino-5-oxocyclohex-1-enecarbonyl-CoA. Anthraniloyl-CoA + Oxygen + 2 NADPH + 2 H+ <=> 2-Amino-5-oxocyclohex-1-enecarbonyl-CoA + H2O + 2 NADP+ (R03999, EC 1.14.13.40). Catalysed by anthraniloyl-CoA monooxygenase: PFY06_11960.
- Thiosulfate <=> Sulfite. Thiosulfate + Cyanide ion <=> Sulfite + Thiocyanate (R01931, EC 2.8.1.1). Catalysed by thiosulfate/3-mercaptopyruvate sulfurtransferase: sseA (PFY06_13145).
- D-Glucose 1-phosphate <=> UDP-glucose. UTP + D-Glucose 1-phosphate <=> Diphosphate + UDP-glucose (R00289, EC 2.7.7.9). Catalysed by UTP--glucose-1-phosphate uridylyltransferase: galU (PFY06_14575).
- UDP-glucose <=> UDP-glucuronate. UDP-glucose + H2O + 2 NAD+ <=> UDP-glucuronate + 2 NADH + 2 H+ (R00286, EC 1.1.1.22). Catalysed by UDPglucose 6-dehydrogenase: PFY06_08325.
- O-Phospho-L-serine <=> L-Serine. O-Phospho-L-serine + H2O <=> L-Serine + Orthophosphate (R00582, EC 3.1.3.3). Catalysed by phosphoserine phosphatase: serB (PFY06_06680).
- Ethanol <=> Acetaldehyde. Ethanol + NAD+ <=> Acetaldehyde + NADH + H+ (R00754, EC 1.1.1.1). Catalysed by alcohol dehydrogenase: PFY06_08915; S-(hydroxymethyl)glutathione dehydrogenase / alcohol dehydrogenase: PFY06_03555.
- D-Fructose 1-phosphate <=> Glycerone phosphate. D-Fructose 1-phosphate <=> Glycerone phosphate + D-Glyceraldehyde (R02568, EC 4.1.2.13). Catalysed by fructose-bisphosphate aldolase, class I: PFY06_11820.
- D-Glucono-1,5-lactone <=> D-Gluconic acid. D-Glucono-1,5-lactone + H2O <=> D-Gluconic acid (R01519, EC 3.1.1.17). Catalysed by gluconolactonase: PFY06_01355, PFY06_04120, PFY06_14690, PFY06_15560, PFY06_18345.
- beta-D-Glucose <=> beta-D-Glucose 6-phosphate. ATP + beta-D-Glucose <=> ADP + beta-D-Glucose 6-phosphate (R01600, EC 2.7.1.2). Catalysed by glucokinase: glk (PFY06_18330).
- alpha-D-Glucose <=> alpha-D-Glucose 6-phosphate. ATP + alpha-D-Glucose <=> ADP + alpha-D-Glucose 6-phosphate (R01786, EC 2.7.1.2). Catalysed by glucokinase: glk.
- Benzoyl phosphate <=> Benzoate. Benzoyl phosphate + H2O <=> Benzoate + Orthophosphate (R01421, EC 3.6.1.7). Catalysed by acylphosphatase: PFY06_14815.
- Pyridoxamine <=> Pyridoxal. Pyridoxamine + H2O + Oxygen <=> Pyridoxal + Ammonia + Hydrogen peroxide (R01710, EC 1.4.3.5). Catalysed by pyridoxamine 5'-phosphate oxidase: pdxH (PFY06_01975).
- Pyridoxine <=> Pyridoxal. Pyridoxine + Oxygen <=> Pyridoxal + Hydrogen peroxide (R01711, EC 1.4.3.5). Catalysed by pyridoxamine 5'-phosphate oxidase: pdxH.
- L-Homoserine <=> O-Phospho-L-homoserine. ATP + L-Homoserine <=> ADP + O-Phospho-L-homoserine (R01771, EC 2.7.1.39). Catalysed by homoserine kinase type II: PFY06_14900.
- O-Phospho-L-homoserine <=> L-Threonine. O-Phospho-L-homoserine + H2O <=> L-Threonine + Orthophosphate (R01466, EC 4.2.3.1). Catalysed by threonine synthase: PFY06_03520, thrC (PFY06_05350).
- L-Threonine <=> Glycine. L-Threonine <=> Glycine + Acetaldehyde (R00751, EC 4.1.2.48). Catalysed by threonine aldolase: PFY06_01350, PFY06_09135.
- L-Homoserine <=> L-Aspartate 4-semialdehyde. L-Homoserine + NAD+ <=> L-Aspartate 4-semialdehyde + NADH + H+ (R01773, EC 1.1.1.3). Catalysed by homoserine dehydrogenase: PFY06_07320.
- L-Homoserine <=> L-Aspartate 4-semialdehyde. L-Homoserine + NADP+ <=> L-Aspartate 4-semialdehyde + NADPH + H+ (R01775, EC 1.1.1.3). Catalysed by homoserine dehydrogenase: PFY06_07320.
- L-Homoserine <=> O-Succinyl-L-homoserine. Succinyl-CoA + L-Homoserine <=> CoA + O-Succinyl-L-homoserine (R01777, EC 2.3.1.46). Catalysed by homoserine O-acetyltransferase/O-succinyltransferase: PFY06_06350, PFY06_15660.
- (S)-Lactate <=> Pyruvate. (S)-Lactate + NAD+ <=> Pyruvate + NADH + H+ (R00703, EC 1.1.1.27). Catalysed by L-lactate dehydrogenase: PFY06_00270.
- D-Mannonate <=> D-Fructuronate. D-Mannonate + NAD+ <=> D-Fructuronate + NADH + H+ (R02454, EC 1.1.1.57). Catalysed by fructuronate reductase: PFY06_17880.
- epsilon-Caprolactone <=> 6-Hydroxyhexanoic acid. epsilon-Caprolactone + H2O <=> 6-Hydroxyhexanoic acid (R03751, EC 3.1.1.17). Catalysed by gluconolactonase: PFY06_01355, PFY06_04120, PFY06_14690, PFY06_15560, PFY06_18345.
- N-Succinyl-LL-2,6-diaminoheptanedioate <=> LL-2,6-Diaminoheptanedioate. N-Succinyl-LL-2,6-diaminoheptanedioate + H2O <=> Succinate + LL-2,6-Diaminoheptanedioate (R02734, EC 3.5.1.18). Catalysed by succinyl-diaminopimelate desuccinylase: dapE (PFY06_10365).
- LL-2,6-Diaminoheptanedioate <=> meso-2,6-Diaminoheptanedioate (R02735, EC 5.1.1.7). Catalysed by diaminopimelate epimerase: dapF (PFY06_03430).
- meso-2,6-Diaminoheptanedioate <=> L-Lysine. meso-2,6-Diaminoheptanedioate <=> L-Lysine + CO2 (R00451, EC 4.1.1.20). Catalysed by diaminopimelate decarboxylase: lysA (PFY06_15600).
- L-Fuculose 1-phosphate <=> (S)-Lactaldehyde + Glycerone phosphate. L-Fuculose 1-phosphate <=> Glycerone phosphate + (S)-Lactaldehyde (R02262, EC 4.1.2.17). Catalysed by L-fuculose-phosphate aldolase: PFY06_19305.
- D-Fructose <=> D-Fructose 1-phosphate. Protein N(pi)-phospho-L-histidine + D-Fructose <=> Protein histidine + D-Fructose 1-phosphate (R03232, EC 2.7.1.202). Catalysed by fructose PTS system EIIBC or EIIC component: PFY06_10185.
- 2-Carboxy-2,5-dihydro-5-oxofuran-2-acetate <=> 3-Carboxy-cis,cis-muconate (R03307, EC 5.5.1.2). Catalysed by 3-carboxy-cis,cis-muconate cycloisomerase: pcaB (PFY06_12700).
- 2-Carboxy-2,5-dihydro-5-oxofuran-2-acetate <=> 2-Oxo-2,3-dihydrofuran-5-acetate. 2-Carboxy-2,5-dihydro-5-oxofuran-2-acetate <=> 2-Oxo-2,3-dihydrofuran-5-acetate + CO2 (R03470, EC 4.1.1.44). Catalysed by 4-carboxymuconolactone decarboxylase: PFY06_19395, PFY06_19410; 3-oxoadipate enol-lactonase / 4-carboxymuconolactone decarboxylase: pcaC.
- D-Allose 6-phosphate <=> D-Allulose 6-phosphate (R09030, EC 5.3.1.6). Catalysed by ribose 5-phosphate isomerase B: rpiB.
- 3-Hydroxy-3-(4-methylpent-3-en-1-yl)glutaryl-CoA <=> 7-Methyl-3-oxo-6-octenoyl-CoA. 3-Hydroxy-3-(4-methylpent-3-en-1-yl)glutaryl-CoA <=> 7-Methyl-3-oxo-6-octenoyl-CoA + Acetate (R08090, EC 4.1.3.4). Catalysed by hydroxymethylglutaryl-CoA lyase: PFY06_13770.
- (2E)-5-Methylhexa-2,4-dienoyl-CoA <=> 3-Hydroxy-5-methylhex-4-enoyl-CoA. (2E)-5-Methylhexa-2,4-dienoyl-CoA + H2O <=> 3-Hydroxy-5-methylhex-4-enoyl-CoA (R08093, EC 4.2.1.17). Catalysed by enoyl-CoA hydratase: PFY06_17375.
- 4-Hydroxyphenylglyoxylate <=> 4-Hydroxybenzaldehyde. 4-Hydroxyphenylglyoxylate <=> 4-Hydroxybenzaldehyde + CO2 (R02672, EC 4.1.1.7). Catalysed by benzoylformate decarboxylase: mdlC (PFY06_17650).
- 2-Aminoethylphosphonate <=> Phosphonoacetaldehyde. 2-Aminoethylphosphonate + Pyruvate <=> Phosphonoacetaldehyde + L-Alanine (R04152, EC 2.6.1.37). Catalysed by 2-aminoethylphosphonate-pyruvate transaminase: PFY06_00230.
- O-Phospho-L-serine <=> 3-Phosphonooxypyruvate. O-Phospho-L-serine + 2-Oxoglutarate <=> 3-Phosphonooxypyruvate + L-Glutamate (R04173, EC 2.6.1.52). Catalysed by phosphoserine aminotransferase: PFY06_11685.
- 2,3,4,5-Tetrahydrodipicolinate <=> (2S,4S)-4-Hydroxy-2,3,4,5-tetrahydrodipicolinate. 2,3,4,5-Tetrahydrodipicolinate + NAD+ + H2O <=> (2S,4S)-4-Hydroxy-2,3,4,5-tetrahydrodipicolinate + NADH + H+ (R04198, EC 1.17.1.8). Catalysed by 4-hydroxy-tetrahydrodipicolinate reductase: dapB (PFY06_00755).
- 2,3,4,5-Tetrahydrodipicolinate <=> (2S,4S)-4-Hydroxy-2,3,4,5-tetrahydrodipicolinate. 2,3,4,5-Tetrahydrodipicolinate + NADP+ + H2O <=> (2S,4S)-4-Hydroxy-2,3,4,5-tetrahydrodipicolinate + NADPH + H+ (R04199, EC 1.17.1.8). Catalysed by 4-hydroxy-tetrahydrodipicolinate reductase: dapB.
- 3-Chloro-cis,cis-muconate <=> Protoanemonin. 3-Chloro-cis,cis-muconate <=> Protoanemonin + Hydrochloric acid + CO2 (R05390, EC 5.5.1.1). Catalysed by muconate cycloisomerase: PFY06_11140.
- Protoanemonin <=> cis-Acetylacrylate. Protoanemonin + H2O <=> cis-Acetylacrylate (R05510, EC 3.1.1.45). Catalysed by carboxymethylenebutenolidase: PFY06_04835, PFY06_06060.
- 2,3,4,5-Tetrahydrodipicolinate <=> N-Succinyl-2-L-amino-6-oxoheptanedioate. Succinyl-CoA + 2,3,4,5-Tetrahydrodipicolinate + H2O <=> CoA + N-Succinyl-2-L-amino-6-oxoheptanedioate (R04365, EC 2.3.1.117). Catalysed by 2,3,4,5-tetrahydropyridine-2,6-dicarboxylate N-succinyltransferase: dapD (PFY06_10370).
- N-Succinyl-LL-2,6-diaminoheptanedioate <=> N-Succinyl-2-L-amino-6-oxoheptanedioate. N-Succinyl-LL-2,6-diaminoheptanedioate + 2-Oxoglutarate <=> N-Succinyl-2-L-amino-6-oxoheptanedioate + L-Glutamate (R04475, EC 2.6.1.17). Catalysed by acetylornithine/N-succinyldiaminopimelate aminotransferase: PFY06_15535; N-succinyldiaminopimelate aminotransferase: PFY06_11155.
- cis-4-Carboxymethylenebut-2-en-4-olide <=> 2-Maleylacetate. cis-4-Carboxymethylenebut-2-en-4-olide + H2O <=> 2-Maleylacetate (R03893, EC 3.1.1.45). Catalysed by carboxymethylenebutenolidase: PFY06_04835, PFY06_06060.
- 3-Sulfocatechol <=> 2-Hydroxymuconate. 3-Sulfocatechol + Oxygen + H2O <=> 2-Hydroxymuconate + Sulfite (R07795, EC 1.13.11.2). Catalysed by catechol 2,3-dioxygenase: PFY06_01490.
- Chloroacetaldehyde <=> Chloroacetic acid. Chloroacetaldehyde + NAD+ + H2O <=> Chloroacetic acid + NADH + H+ (R05286, EC 1.2.1.3). Catalysed by aldehyde dehydrogenase (NAD+): PFY06_06960, PFY06_12025, PFY06_21380.
- Chloroacetic acid <=> Glycolate. Chloroacetic acid + H2O <=> Glycolate + Hydrochloric acid (R05287, EC 3.8.1.2, 3.8.1.3). Catalysed by 2-haloacid dehalogenase: PFY06_00225, PFY06_00600; haloacetate dehalogenase: PFY06_06255.
- 4-Methylmuconolactone <=> 3-Methyl-cis,cis-hexadienedioate (R05300, EC 5.5.1.1). Catalysed by muconate cycloisomerase: PFY06_11140.
- trans-3-Chloro-2-propene-1-ol <=> trans-3-Chloroallyl aldehyde. trans-3-Chloro-2-propene-1-ol + NAD+ <=> trans-3-Chloroallyl aldehyde + NADH + H+ (R05233, EC 1.1.1.1). Catalysed by alcohol dehydrogenase: PFY06_08915; S-(hydroxymethyl)glutathione dehydrogenase / alcohol dehydrogenase: PFY06_03555.
- trans-3-Chloroallyl aldehyde <=> trans-3-Chloroacrylic acid. trans-3-Chloroallyl aldehyde + H2O <=> trans-3-Chloroacrylic acid + 2 H+ (R05237, EC 1.2.1.3). Catalysed by aldehyde dehydrogenase (NAD+): PFY06_06960, PFY06_12025, PFY06_21380.
- cis-3-Chloro-2-propene-1-ol <=> cis-3-Chloroallyl aldehyde. cis-3-Chloro-2-propene-1-ol + NAD+ <=> cis-3-Chloroallyl aldehyde + NADH + H+ (R05234, EC 1.1.1.1). Catalysed by alcohol dehydrogenase: PFY06_08915; S-(hydroxymethyl)glutathione dehydrogenase / alcohol dehydrogenase: PFY06_03555.
- cis-3-Chloroallyl aldehyde <=> cis-3-Chloroacrylic acid. cis-3-Chloroallyl aldehyde + H2O <=> cis-3-Chloroacrylic acid + 2 H+ (R05238, EC 1.2.1.3). Catalysed by aldehyde dehydrogenase (NAD+): PFY06_06960, PFY06_12025, PFY06_21380.
- 3-Vinylcatechol <=> 2-Hydroxy-6-oxoocta-2,4,7-trienoate. 3-Vinylcatechol + Oxygen <=> 2-Hydroxy-6-oxoocta-2,4,7-trienoate (R05404, EC 1.13.11.2). Catalysed by catechol 2,3-dioxygenase: PFY06_01490.
- 4-Chlorocatechol <=> 3-Chloro-cis,cis-muconate. 4-Chlorocatechol + Oxygen <=> 3-Chloro-cis,cis-muconate (R04258, EC 1.13.11.1). Catalysed by catechol 1,2-dioxygenase: PFY06_21660.
- 4-Chlorocatechol <=> 5-Chloro-2-hydroxymuconic semialdehyde. 4-Chlorocatechol + Oxygen <=> 5-Chloro-2-hydroxymuconic semialdehyde (R05406, EC 1.13.11.2). Catalysed by catechol 2,3-dioxygenase: PFY06_01490.
- cis-2-Chloro-4-carboxymethylenebut-2-en-1,4-olide <=> 2-Chloromaleylacetate. cis-2-Chloro-4-carboxymethylenebut-2-en-1,4-olide + H2O <=> 2-Chloromaleylacetate (R05511, EC 3.1.1.45). Catalysed by carboxymethylenebutenolidase: PFY06_04835, PFY06_06060.
- trans-4-Carboxymethylenebut-2-en-4-olide <=> 2-Maleylacetate. trans-4-Carboxymethylenebut-2-en-4-olide + H2O <=> 2-Maleylacetate (R06838, EC 3.1.1.45). Catalysed by carboxymethylenebutenolidase: PFY06_04835, PFY06_06060.
- D-Mannonate <=> 2-Dehydro-3-deoxy-D-gluconate. D-Mannonate <=> 2-Dehydro-3-deoxy-D-gluconate + H2O (R05606, EC 4.2.1.8). Catalysed by mannonate dehydratase: uxuA (PFY06_17885).
- N-Cyclohexylformamide <=> Cyclohexyl isocyanide. N-Cyclohexylformamide <=> Cyclohexyl isocyanide + H2O (R05771, EC 4.2.1.103). Catalysed by cyclohexyl-isocyanide hydratase: PFY06_18980.
- 2,5-Dichloro-carboxymethylenebut-2-en-4-olide <=> 2,5-Dichloro-4-oxohex-2-enedioate. 2,5-Dichloro-carboxymethylenebut-2-en-4-olide + H2O <=> 2,5-Dichloro-4-oxohex-2-enedioate (R06835, EC 3.1.1.45). Catalysed by carboxymethylenebutenolidase: PFY06_04835, PFY06_06060.
- 1-Hydroxymethylnaphthalene <=> 1-Naphthaldehyde. 1-Hydroxymethylnaphthalene + NAD+ <=> 1-Naphthaldehyde + NADH + H+ (R06917, EC 1.1.1.1). Catalysed by alcohol dehydrogenase: PFY06_08915; S-(hydroxymethyl)glutathione dehydrogenase / alcohol dehydrogenase: PFY06_03555.
- (2-Naphthyl)methanol <=> 2-Naphthaldehyde. (2-Naphthyl)methanol + NAD+ <=> 2-Naphthaldehyde + NADH + H+ (R06927, EC 1.1.1.1). Catalysed by alcohol dehydrogenase: PFY06_08915; S-(hydroxymethyl)glutathione dehydrogenase / alcohol dehydrogenase: PFY06_03555.
- Phenylacetonitrile <=> 2-Phenylacetamide. Phenylacetonitrile + H2O <=> 2-Phenylacetamide (R07854, EC 4.2.1.84). Catalysed by nitrile hydratase subunit alpha: nthA; nitrile hydratase subunit beta: nthB.
- 2-Phenylacetamide <=> Phenylacetic acid. 2-Phenylacetamide + H2O <=> Phenylacetic acid + Ammonia (R02540, EC 3.5.1.4). Catalysed by amidase: PFY06_04185, PFY06_13325, PFY06_18030, PFY06_19640.
- alpha-Oxo-benzeneacetic acid <=> Benzaldehyde. alpha-Oxo-benzeneacetic acid <=> Benzaldehyde + CO2 (R01764, EC 4.1.1.7). Catalysed by benzoylformate decarboxylase: mdlC.
- Bromoxynil <=> 3,5-Dibromo-4-hydroxybenzamide. Bromoxynil + H2O <=> 3,5-Dibromo-4-hydroxybenzamide (R07780, EC 4.2.1.84). Catalysed by nitrile hydratase subunit alpha: nthA; nitrile hydratase subunit beta: nthB.
- Benzonitrile <=> Benzamide. Benzonitrile + H2O <=> Benzamide (R05596, EC 4.2.1.84). Catalysed by nitrile hydratase subunit alpha: nthA; nitrile hydratase subunit beta: nthB.
- Benzamide <=> Benzoate. Benzamide + H2O <=> Benzoate + Ammonia (R05590, EC 3.5.1.4). Catalysed by amidase: PFY06_04185, PFY06_13325, PFY06_18030, PFY06_19640.
- 3-Fluorocatechol <=> 2-Fluoro-cis,cis-muconate. 3-Fluorocatechol + Oxygen <=> 2-Fluoro-cis,cis-muconate (R08114, EC 1.13.11.1). Catalysed by catechol 1,2-dioxygenase: PFY06_21660.
- 5-Fluoromuconolactone <=> 2-Maleylacetate. 5-Fluoromuconolactone + H2O <=> 2-Maleylacetate + Hydrofluoric acid (R08120, EC 3.1.1.45). Catalysed by carboxymethylenebutenolidase: PFY06_04835, PFY06_06060.
- 4-Fluorocatechol <=> 3-Fluoro-cis,cis-muconate. 4-Fluorocatechol + Oxygen <=> 3-Fluoro-cis,cis-muconate (R08115, EC 1.13.11.1). Catalysed by catechol 1,2-dioxygenase: PFY06_21660.
- 3-Fluoro-cis,cis-muconate <=> 4-Fluoromuconolactone (R08116, EC 5.5.1.1). Catalysed by muconate cycloisomerase: PFY06_11140.
- 4-Fluoromuconolactone <=> 2-Maleylacetate. 4-Fluoromuconolactone + H2O <=> 2-Maleylacetate + Hydrofluoric acid (R08121, EC 3.1.1.45). Catalysed by carboxymethylenebutenolidase: PFY06_04835, PFY06_06060.
- L-Fucose <=> L-Fucono-1,5-lactone. L-Fucose + NAD+ <=> L-Fucono-1,5-lactone + NADH + H+ (R08926, EC 1.1.1.122). Catalysed by D-threo-aldose 1-dehydrogenase: PFY06_11340.
- L-Fucono-1,5-lactone <=> L-Fuconate. L-Fucono-1,5-lactone + H2O <=> L-Fuconate (R10689, EC 3.1.1.120). Catalysed by L-fucono-1,5-lactonase: PFY06_17925.
- 2-Dehydro-3-deoxy-L-fuconate <=> 2,4-Diketo-3-deoxy-L-fuconate. 2-Dehydro-3-deoxy-L-fuconate + NAD+ <=> 2,4-Diketo-3-deoxy-L-fuconate + NADH + H+ (R10690, EC 1.1.1.434). Catalysed by 2-dehydro-3-deoxy-L-fuconate 4-dehydrogenase: PFY06_14005.
- Tetrachlorocatechol <=> Tetrachloro-cis,cis-muconate. Tetrachlorocatechol + Oxygen <=> Tetrachloro-cis,cis-muconate (R09134, EC 1.13.11.1). Catalysed by catechol 1,2-dioxygenase: PFY06_21660.
- 2,3,5-Trichlorodienelactone <=> 2,3,5-Trichloromaleylacetate. 2,3,5-Trichlorodienelactone + H2O <=> 2,3,5-Trichloromaleylacetate (R09136, EC 3.1.1.45). Catalysed by carboxymethylenebutenolidase: PFY06_04835, PFY06_06060.
- 3-Chloro-2-methyldienelactone <=> 3-Chloro-2-methylmaleylacetate. 3-Chloro-2-methyldienelactone + H2O <=> 3-Chloro-2-methylmaleylacetate (R09220, EC 3.1.1.45). Catalysed by carboxymethylenebutenolidase: PFY06_04835, PFY06_06060.
- 2-Chloro-5-methyl-cis-dienelactone <=> 2-Chloro-5-methylmaleylacetate. 2-Chloro-5-methyl-cis-dienelactone + H2O <=> 2-Chloro-5-methylmaleylacetate (R09222, EC 3.1.1.45). Catalysed by carboxymethylenebutenolidase: PFY06_04835, PFY06_06060.
- D-erythro-3-Hydroxyaspartate <=> Glyoxylate + Glycine. D-erythro-3-Hydroxyaspartate <=> Glycine + Glyoxylate (R09718, EC 4.1.3.41). Catalysed by 3-hydroxy-D-aspartate aldolase: PFY06_14595.
- Methanesulfonic acid <=> Sulfite. Methanesulfonic acid + Reduced FMN + Oxygen <=> FMN + Sulfite + H2O + Formaldehyde (R10206, EC 1.14.14.34, 1.14.14.5). Catalysed by alkanesulfonate monooxygenase: PFY06_21030.

Other genes on the map
- PFY06_17920: ribose ABC transporter [K02431; EC 5.1.3.29]
- PFY06_10490: ferredoxin family 2Fe-2S iron-sulfur cluster binding protein [K04755]

Modules complete in this genome
- Pentose phosphate pathway, non-oxidative phase, fructose-6P => ribose-5P (M00007)
- Catechol ortho-cleavage, catechol => 3-oxoadipate (M00568)
- Phosphate acetyltransferase-acetate kinase pathway, acetyl-CoA => acetate (M00579)
- CAM (Crassulacean acid metabolism), light (M00169)
- Methylcitrate cycle (M00982)
